Propanoate metabolism in Mycoplasma mycoides subsp. capri LC str. 95010
Subsystem of Path2Models BMID000000140240, a genome-scale metabolic model of Mycoplasma mycoides subsp. capri LC str. 95010. It holds 3 reactions and 3 genes.
The model assigns no subsystems; reactions are grouped by the KEGG pathway of their KEGG reaction, so a group may be only a fragment of its pathway. Arrows are two-way because the pipeline did not curate directions.

- ATP + propionate ⇌ propanoyl phosphate + ADP in the intracellular. ATP:propanoate phosphotransferase (EC 2.7.2.1, 2.7.2.15), encoded by MLC_2670.
- CoA + propanoyl phosphate ⇌ propionyl-CoA(4-) + phosphate in the intracellular. propanoyl-CoA:phosphate propanoyltransferase (EC 2.3.1.8, 2.3.1.n10), encoded by MLC_2680.
- H(+) + NADH(2-) + 2-oxobutanoate ⇌ 2-hydroxybutyrate + NAD(+) in the intracellular. 2-Hydroxybutyrate:NAD+ oxidoreductase (EC 1.1.1.27), encoded by MLC_5130.